Psychrobacter_sp__S38_bc33__testmultiplegenomes_RAST_fbamodel_SEED_model (TheMEMOLab/SalmonMicrobialGenomeAtlas_SMGA): Alanine, aspartate and glutamate metabolism
Organism: Psychrobacter sp.
17 reactions and 31 genes.
The model file names no subsystems; reactions are grouped by the subsystem or pathway that their identifiers have in BiGG, VMH, KEGG or MetaCyc, so a group may be only a fragment of its pathway.

1. Carbon dioxide ammonia ligase ADP forming carbamate phosphorylating, EC 6.3.4.16, 6.3.4.16-
   H2O + 2 ATP + CO2 + NH3 -> 2 ADP + Phosphate + 3 H+ + Carbamoylphosphate  (cytosol_0)
   Genes: Psychrobacter_sp._S38_bc33__testmultiplegenomes.RAST.CDS.469

2. L-Asparagine amidohydrolase, EC 3.5.1.1, 3.5.1.38
   H2O + L-Asparagine -> NH3 + L-Aspartate  (cytosol_0)
   Genes: Psychrobacter_sp._S38_bc33__testmultiplegenomes.RAST.CDS.2048

3. L-Aspartic acid:oxygen oxidoreductase (deaminating), EC 1.4.3.16, 1.4.3.2
   H2O + O2 + L-Aspartate -> NH3 + H2O2 + Oxaloacetate  (cytosol_0)
   Genes: Psychrobacter_sp._S38_bc33__testmultiplegenomes.RAST.CDS.1783

4. L-Aspartate:2-oxoglutarate aminotransferase, EC 2.6.1.1
   2-Oxoglutarate + L-Aspartate <-> L-Glutamate + Oxaloacetate  (cytosol_0)
   Genes: Psychrobacter_sp._S38_bc33__testmultiplegenomes.RAST.CDS.2290 or Psychrobacter_sp._S38_bc33__testmultiplegenomes.RAST.CDS.2315 or (Psychrobacter_sp._S38_bc33__testmultiplegenomes.RAST.CDS.1717 or Psychrobacter_sp._S38_bc33__testmultiplegenomes.RAST.CDS.218 or Psychrobacter_sp._S38_bc33__testmultiplegenomes.RAST.CDS.2169)

5. L-Alanine:2-oxoglutarate aminotransferase, EC 2.6.1.2
   2-Oxoglutarate + L-Alanine <-> Pyruvate + L-Glutamate  (cytosol_0)
   Genes: Psychrobacter_sp._S38_bc33__testmultiplegenomes.RAST.CDS.226

6. L glutamine D fructose 6 phosphate isomerase deaminating, EC 2.6.1.16
   L-Glutamine + D-fructose-6-phosphate <-> L-Glutamate + D-Glucosamine phosphate  (cytosol_0)
   Genes: Psychrobacter_sp._S38_bc33__testmultiplegenomes.RAST.CDS.1014

7. L-Glutamate:NAD+ oxidoreductase (deaminating), EC 1.4.1.2, 1.4.1.3, 1.4.1.4
   H2O + NAD + L-Glutamate <-> NADH + NH3 + 2-Oxoglutarate + H+  (cytosol_0)
   Genes: Psychrobacter_sp._S38_bc33__testmultiplegenomes.RAST.CDS.2645

8. 4-Aminobutanoate:2-oxoglutarate aminotransferase, EC 2.6.1.19
   2-Oxoglutarate + GABA <-> L-Glutamate + 4-Oxobutanoate  (cytosol_0)
   Genes: Psychrobacter_sp._S38_bc33__testmultiplegenomes.RAST.CDS.107

9. L-Glutamate:ammonia ligase (ADP-forming), EC 6.3.1.2
   ATP + NH3 + L-Glutamate -> ADP + Phosphate + L-Glutamine + H+  (cytosol_0)
   Genes: Psychrobacter_sp._S38_bc33__testmultiplegenomes.RAST.CDS.2692 or Psychrobacter_sp._S38_bc33__testmultiplegenomes.RAST.CDS.99

10. L-Glutamine amidohydrolase, EC 3.5.1.2, 3.5.1.38, 6.3.5.4
   H2O + L-Glutamine -> NH3 + L-Glutamate  (cytosol_0)
   Genes: Psychrobacter_sp._S38_bc33__testmultiplegenomes.RAST.CDS.163 or (Psychrobacter_sp._S38_bc33__testmultiplegenomes.RAST.CDS.89 or Psychrobacter_sp._S38_bc33__testmultiplegenomes.RAST.CDS.586) or Psychrobacter_sp._S38_bc33__testmultiplegenomes.RAST.CDS.1435 or Psychrobacter_sp._S38_bc33__testmultiplegenomes.RAST.CDS.88

11. L-Glutamate:NADP+ oxidoreductase (deaminating), EC 1.4.1.3, 1.4.1.4
   H2O + NADP + L-Glutamate <-> NADPH + NH3 + 2-Oxoglutarate + H+  (cytosol_0)
   Genes: (Psychrobacter_sp._S38_bc33__testmultiplegenomes.RAST.CDS.778 or Psychrobacter_sp._S38_bc33__testmultiplegenomes.RAST.CDS.2917 or Psychrobacter_sp._S38_bc33__testmultiplegenomes.RAST.CDS.1854) or Psychrobacter_sp._S38_bc33__testmultiplegenomes.RAST.CDS.777 or Psychrobacter_sp._S38_bc33__testmultiplegenomes.RAST.CDS.517

12. L-Glutamate:NADP+ oxidoreductase (transaminating), EC 1.4.1.13
   NADP + 2 L-Glutamate <-> NADPH + 2-Oxoglutarate + L-Glutamine + H+  (cytosol_0)
   Genes: Psychrobacter_sp._S38_bc33__testmultiplegenomes.RAST.CDS.777 and (Psychrobacter_sp._S38_bc33__testmultiplegenomes.RAST.CDS.1854 or Psychrobacter_sp._S38_bc33__testmultiplegenomes.RAST.CDS.2917 or Psychrobacter_sp._S38_bc33__testmultiplegenomes.RAST.CDS.778)

13. Succinate-semialdehyde:NADP+ oxidoreductase, EC 1.2.1.16, 1.2.1.79
   H2O + NADP + 4-Oxobutanoate -> NADPH + Succinate + 2 H+  (cytosol_0)
   Genes: Psychrobacter_sp._S38_bc33__testmultiplegenomes.RAST.CDS.108

14. Succinate-semialdehyde:NAD+ oxidoreductase, EC 1.2.1.16, 1.2.1.24
   H2O + NAD + 4-Oxobutanoate -> NADH + Succinate + 2 H+  (cytosol_0)
   Genes: Psychrobacter_sp._S38_bc33__testmultiplegenomes.RAST.CDS.451 or Psychrobacter_sp._S38_bc33__testmultiplegenomes.RAST.CDS.104

15. L-Citrulline:L-aspartate ligase (AMP-forming), EC 6.3.4.5
   ATP + L-Aspartate + Citrulline -> PPi + AMP + 2 H+ + L-Argininosuccinate  (cytosol_0)
   Genes: Psychrobacter_sp._S38_bc33__testmultiplegenomes.RAST.CDS.457

16. 2 Nomega L argininosuccinate arginine lyase fumarate forming, EC 4.3.2.1
   L-Argininosuccinate <-> L-Arginine + Fumarate  (cytosol_0)
   Genes: Psychrobacter_sp._S38_bc33__testmultiplegenomes.RAST.CDS.1204

17. S 1 pyrroline 5 carboxylate NADP plus oxidoreductase, EC 1.5.1.12
   2 H2O + NADP + 1-Pyrroline-5-carboxylate -> NADPH + L-Glutamate + H+  (cytosol_0)
   Genes: Psychrobacter_sp._S38_bc33__testmultiplegenomes.RAST.CDS.2217 or Psychrobacter_sp._S38_bc33__testmultiplegenomes.RAST.CDS.2218

Genes: Psychrobacter_sp._S38_bc33__testmultiplegenomes.RAST.CDS.108, Psychrobacter_sp._S38_bc33__testmultiplegenomes.RAST.CDS.1783, Psychrobacter_sp._S38_bc33__testmultiplegenomes.RAST.CDS.226, Psychrobacter_sp._S38_bc33__testmultiplegenomes.RAST.CDS.1204, Psychrobacter_sp._S38_bc33__testmultiplegenomes.RAST.CDS.1014, Psychrobacter_sp._S38_bc33__testmultiplegenomes.RAST.CDS.2645, Psychrobacter_sp._S38_bc33__testmultiplegenomes.RAST.CDS.107, Psychrobacter_sp._S38_bc33__testmultiplegenomes.RAST.CDS.451, Psychrobacter_sp._S38_bc33__testmultiplegenomes.RAST.CDS.104, Psychrobacter_sp._S38_bc33__testmultiplegenomes.RAST.CDS.2692, Psychrobacter_sp._S38_bc33__testmultiplegenomes.RAST.CDS.99, Psychrobacter_sp._S38_bc33__testmultiplegenomes.RAST.CDS.469, Psychrobacter_sp._S38_bc33__testmultiplegenomes.RAST.CDS.163, Psychrobacter_sp._S38_bc33__testmultiplegenomes.RAST.CDS.89, Psychrobacter_sp._S38_bc33__testmultiplegenomes.RAST.CDS.586, Psychrobacter_sp._S38_bc33__testmultiplegenomes.RAST.CDS.1435, Psychrobacter_sp._S38_bc33__testmultiplegenomes.RAST.CDS.88, Psychrobacter_sp._S38_bc33__testmultiplegenomes.RAST.CDS.778, Psychrobacter_sp._S38_bc33__testmultiplegenomes.RAST.CDS.2917, Psychrobacter_sp._S38_bc33__testmultiplegenomes.RAST.CDS.1854, Psychrobacter_sp._S38_bc33__testmultiplegenomes.RAST.CDS.777, Psychrobacter_sp._S38_bc33__testmultiplegenomes.RAST.CDS.517, Psychrobacter_sp._S38_bc33__testmultiplegenomes.RAST.CDS.2290, Psychrobacter_sp._S38_bc33__testmultiplegenomes.RAST.CDS.2315, Psychrobacter_sp._S38_bc33__testmultiplegenomes.RAST.CDS.1717, Psychrobacter_sp._S38_bc33__testmultiplegenomes.RAST.CDS.218, Psychrobacter_sp._S38_bc33__testmultiplegenomes.RAST.CDS.2169, Psychrobacter_sp._S38_bc33__testmultiplegenomes.RAST.CDS.457, Psychrobacter_sp._S38_bc33__testmultiplegenomes.RAST.CDS.2048, Psychrobacter_sp._S38_bc33__testmultiplegenomes.RAST.CDS.2217, Psychrobacter_sp._S38_bc33__testmultiplegenomes.RAST.CDS.2218